Propanoate Metabolism (SMP0645084)

Organism: Escherichia coli (strain 55989 / EAEC)
Category: Metabolite Pathway / Metabolic
Propagated by homology from SMP0000957

Summary:
Starting from L-threonine, this compound is deaminated through a threonine deaminase resulting in a hydrogen ion, a water molecule and a (2z)-2-aminobut-2-enoate. The latter compound then isomerizes to a 2-iminobutanoate, This compound then reacts spontaneously with hydrogen ion and a water molecule resulting in a ammonium and a 2-Ketobutyric acid. The latter compound interacts with CoA through a pyruvate formate-lyase / 2-ketobutyrate formate-lyase resulting in a formic acid and a propionyl-CoA. Propionyl-CoA can then be processed either into a 2-methylcitric acid or into a propanoyl phosphate. Propionyl-CoA interacts with oxalacetic acid and a water molecule through a 2-methylcitrate synthase resulting in a hydrogen ion, a CoA and a 2-Methylcitric acid.The latter compound is dehydrated through a 2-methylcitrate dehydratase resulting in a water molecule and cis-2-methylaconitate. The latter compound is then dehydrated by a bifunctional aconitate hydratase 2 and 2-methylisocitrate dehydratase resulting in a water molecule and methylisocitric acid. The latter compound is then processed by 2-methylisocitrate lyase resulting in a release of succinic acid and pyruvic acid. Succinic acid can then interact with a propionyl-CoA through a propionyl-CoA:succinate CoA transferase resulting in a propionic acid and a succinyl CoA. Succinyl-CoA is then isomerized through a methylmalonyl-CoA mutase resulting in a methylmalonyl-CoA. This compound is then decarboxylated through a methylmalonyl-CoA decarboxylase resulting in a release of Carbon dioxide and Propionyl-CoA. Propionyl-CoA interacts with a phosphate through a phosphate acetyltransferase / phosphate propionyltransferase resulting in a CoA and a propanoyl phosphate. Propionyl-CoA can react with a phosphate through a phosphate acetyltransferase / phosphate propionyltransferase resulting in a CoA and a propanoyl phosphate. The latter compound is then dephosphorylated through a ADP driven acetate kinase/propionate kinase protein complex resulting in an ATP and Propionic acid. Propionic acid can be processed by a reaction with CoA through a ATP-driven propionyl-CoA synthetase resulting in a pyrophosphate, an AMP and a propionyl-CoA.